Alanine and Aspartate Metabolism in an organism or community that the file does not name
Subsystem of Model Exported from COBRA Toolbox (SysBioGTU/iPc610-PrevotellaCopri), a genome-scale metabolic model of an organism or community that the file does not name. It holds 7 reactions and 9 genes.

1. Alanine dehydrogenase
   H2O + L-Alanine + NAD+ <-> H+ + pyruvate + NADH + Ammonium  (cytoplasm)
   Genes: ald
   Note: Included by getModelFromHomology

2. alanine racemase, EC 5.1.1.1
   L-Alanine <-> D-Alanine  (cytoplasm)
   Genes: alr
   Note: Included by getModelFromHomology

3. argininosuccinate lyase, EC 4.3.2.1
   N(omega)-(L-Arginino)succinate <-> Fumarate + L-Arginine  (cytoplasm)
   Genes: argH
   Note: Included by getModelFromHomology

4. L-asparaginase, EC 3.5.1.1, 3.5.1.38, 3.5.5.4
   H2O + L-Asparagine -> L-Aspartate + Ammonium  (cytoplasm)
   Genes: PREVCOP_04150 or PREVCOP_04150
   Note: Included by getModelFromHomology

5. asparagine synthase (glutamine-hydrolysing), EC 6.3.5.4
   H2O + ATP(4-) + L-Aspartate + L-Glutamine -> H+ + L-Glutamate + AMP + Diphosphate + L-Asparagine  (cytoplasm)
   Genes: asnB
   Note: Included by getModelFromHomology

6. aspartate transaminase, EC 2.6.1.1
   2-Oxoglutarate + L-Aspartate <-> L-Glutamate + Oxaloacetate  (cytoplasm)
   Genes: PREVCOP_04654 or PREVCOP_04245 or PREVCOP_06474
   Note: Included by getModelFromHomology

7. asparagine synthetase, EC 6.3.1.1, 6.3.5.4
   ATP(4-) + L-Aspartate + Ammonium -> H+ + AMP + Diphosphate + L-Asparagine  (cytoplasm)
   Genes: asnA
   Note: Included by getModelFromHomology

Genes: ald, alr, argH, PREVCOP_04150, asnB, asnA, PREVCOP_04654, PREVCOP_04245, PREVCOP_06474